One subsystem of Alcanivorax-pacificus (paromita98/RECONSTRUCTION-OF-GENOME-SCALE-METABOLIC-MODEL), a genome-scale metabolic model of Isoalcanivorax pacificus: 4 reactions and 2 genes.

- H2O + L-Methionine -> NH3 + MTTL + 2-Oxobutyrate in the cytosol. L-methionine methanethiol-lyase (deaminating;2-oxobutanoate-forming) (EC 4.4.1.11), encoded by NZ_CP004387_1_1842771_1843877 or NZ_CP004387_1_3872890_3871643. KEGG R00654; MetaNetX MNXR101474.
- H2O + Selenomethionine <-> NH3 + 2-Oxobutyrate + Methaneselenol in the cytosol. Selenomethionine methanethiol-lyase (deaminating) (EC 4.4.1.11), encoded by NZ_CP004387_1_1842771_1843877 or NZ_CP004387_1_3872890_3871643. KEGG R04770; MetaNetX MNXR109104.
- L-Methionine <-> MTTL + 2-Aminobut-2-enoate in the cytosol. L-methionine methanethiol-lyase (EC 4.4.1.11), encoded by NZ_CP004387_1_1842771_1843877 or NZ_CP004387_1_3872890_3871643. KEGG R08635; MetaNetX MNXR112155.
- H2O + 2-Aminobut-2-enoate -> NH3 + 2-Oxobutyrate in the cytosol. 2-Aminobut-2-enoate aminohydrolase (spontaneous) (EC 4.4.1.2), encoded by NZ_CP004387_1_1842771_1843877 or NZ_CP004387_1_3872890_3871643. KEGG R08637; MetaNetX MNXR112157.

Subsystem: L-methionine degradation II